One subsystem of filtered-Reactions.tbl (DriesClose/Validation-PaRMMoSaHN), a genome-scale metabolic model of an organism or community that the file does not name: 12 reactions and 1 gene.

1. (S)-3-Hydroxyhexadecanoyl-CoA:NAD+ oxidoreductase, EC 1.1.1.35
   NAD + (S)-3-Hydroxyhexadecanoyl-CoA ⇌ H+ + NADH + 3-Oxopalmitoyl-CoA  (cytosol)
   Genes: HFBJIN_01740

2. (S)-3-Hydroxydodecanoyl-CoA:NAD+ oxidoreductase, EC 1.1.1.35
   NAD + (S)-3-Hydroxydodecanoyl-CoA ⇌ H+ + NADH + 3-Oxododecanoyl-CoA  (cytosol)
   Genes: HFBJIN_01740

3. (S)-Hydroxydecanoyl-CoA:NAD+ oxidoreductase, EC 1.1.1.35
   NAD + (S)-Hydroxydecanoyl-CoA ⇌ H+ + NADH + 3-Oxodecanoyl-CoA  (cytosol)
   Genes: HFBJIN_01740

4. (S)-Hydroxyoctanoyl-CoA:NAD+ oxidoreductase, EC 1.1.1.35
   NAD + (S)-Hydroxyoctanoyl-CoA ⇌ H+ + NADH + 3-Oxooctanoyl-CoA  (cytosol)
   Genes: HFBJIN_01740

5. (S)-Hydroxyhexanoyl-CoA:NAD+ oxidoreductase, EC 1.1.1.35
   NAD + (S)-Hydroxyhexanoyl-CoA ⇌ H+ + NADH + 3-Oxohexanoyl-CoA  (cytosol)
   Genes: HFBJIN_01740

6. (3S)-3-Hydroxyacyl-CoA:NAD+ oxidoreductase, EC 1.1.1.35
   NAD + (S)-3-Hydroxyacyl-CoA ⇌ H+ + NADH + 3-Oxoacyl-CoA  (cytosol)
   Genes: HFBJIN_01740

7. (S)-3-Hydroxytetradecanoyl-CoA:NAD+ oxidoreductase, EC 1.1.1.35
   H+ + NADH + 3-Oxotetradecanoyl-CoA → NAD + (S)-3-Hydroxytetradecanoyl-CoA  (cytosol)
   Genes: HFBJIN_01740

8. rxn07680, EC 1.1.1.35
   NAD + 3-Hydroxy-OPC8-CoA ⇌ H+ + NADH + 3-Oxo-OPC8-CoA  (cytosol)
   Genes: HFBJIN_01740

9. rxn07684, EC 1.1.1.35
   NAD + 3-Hydroxy-OPC6-CoA ⇌ H+ + NADH + 3-Oxo-OPC6-CoA  (cytosol)
   Genes: HFBJIN_01740

10. rxn07688, EC 1.1.1.35
   NAD + 3-Hydroxy-OPC4-CoA ⇌ H+ + NADH + 3-Oxo-OPC4-CoA  (cytosol)
   Genes: HFBJIN_01740

11. rxn07726, EC 1.1.1.35, 1.1.1.211
   NAD + (6Z,9Z,12Z,15Z,18Z,21Z)-3-Hydroxytetracosahexa-6,9,12,15,18,21- enoyl-CoA ⇌ H+ + NADH + (6Z,9Z,12Z,15Z,18Z,21Z)-3-Oxotetracosahexa-6,9,12,15,18,21-enoyl-CoA  (cytosol)
   Genes: HFBJIN_01740

12. rxn07742, EC 1.1.1.35, 1.1.1.211
   NAD + (6Z,9Z,12Z,15Z,18Z)-3-Hydroxytetracosapenta-6,9,12,15,18-enoyl-CoA ⇌ H+ + NADH + (6Z,9Z,12Z,15Z,18Z)-3-Oxotetracosapenta-6,9,12,15,18-enoyl-CoA  (cytosol)
   Genes: HFBJIN_01740

Subsystem: Spodoptera littoralis pheromone biosynthesis